Supplementary File S3 iTery101_v2 Genome Scale Reconstruction (boylelab/Joseph-Gardner-Dissertation): Amino acid metabolism or Biosynthesis of amino acids or Biosynthesis of antibiotics or Biosynthesis of secondary metabolites or Phenylalanine metabolism or Pigment metabolism or Tyrosine and tryptophan biosynthesis
Organism: an organism or community that the file does not name
4 reactions and 5 genes.

1. Phosphoenolpyruvate:D-erythrose-4-phosphate (PIG_DAHPSYN), EC 2.5.1.54, 4.1.2.15
   Phosphoenolpyruvate + H2O + D-Erythrose4-phosphate -> Inorganic Phosphate + DAHP  (cytosol)
   Genes: (Tery_0171) and (Tery_4537)

2. Phosphoenolpyruvate:3-phosphoshikimate (PIG_3PSVT), EC 2.5.1.19
   Phosphoenolpyruvate + 3-phosphoshikimate <-> Inorganic Phosphate + 5-O-1-Carboxyvinyl-3-phosphoshikimate  (cytosol)
   Genes: Tery_4895

3. Shikimate:NADP+ 5-oxidoreductase (PIG_SMEaroE), EC 1.1.1.25
   H+ + 3-Dehydroshikimate + NADPH <-> NADP+ + Shikimate  (cytosol)
   Genes: Tery_2187

4. ATP:shikimate 3-phosphotransferase (PIG_aroK), EC 2.7.1.71
   Shikimate + ATP -> ADP + H+ + 3-phosphoshikimate  (cytosol)
   Genes: Tery_1506

Genes: Tery_4895, Tery_1506, Tery_0171, Tery_4537, Tery_2187